3,8-divinyl-chlorophyllide a biosynthesis I (aerobic, light-dependent) in an organism or community that the file does not name
Subsystem of output_pathwaytools_CFT073 (PaulineGHG/aucomana), a genome-scale metabolic model of an organism or community that the file does not name. It holds 3 reactions and 4 genes.

1. Uroporphyrinogen decarboxylase (UROGENDECARBOX-RXN)
   uroporphyrinogen-III + 4 H+ => coproporphyrinogen III + 4 CO2  (cytosol)
   Genes: c4954

2. Coproporphyrinogen III oxidase, aerobic (RXN0-1461)
   coproporphyrinogen III + 2 H+ + dioxygen => 2 CO2 + 2 H2O + protoporphyrinogen IX  (cytosol)
   Genes: c2970

3. Protoporphyrinogen oxidase (PROTOPORGENOXI-RXN)
   protoporphyrinogen IX + 3 dioxygen => protoporphyrin IX + 3 hydrogen peroxide  (cytosol)
   Genes: (c4797) or (c4721)

Genes: c4797, c4721, c2970, c4954